ABC transporters - Listeria ivanovii subsp. londoniensis WSLC 30167
KEGG pathway lia02010
Organism: Listeria ivanovii subsp. londoniensis WSLC 30167 (Prokaryotes > Bacteria > Bacilli > Listeria)
Genes are placed on KEGG's reference pathway by orthology. The organism may not use every step.
Class: Environmental Information Processing > Membrane transport

Interactions and regulation (reference wiring, genes placed by orthology):
Key: -> activation, -| inhibition, => induced expression, =| repressed expression, --- binding, -+- dissociation, ..> indirect effect, -/- lost interaction, ... state change.
Orthophosphate is linked to the complex of pstB/JL58_12895 [pstB] + JL58_12900 [pstA] + JL58_12905 [pstC] + JL58_12910 [pstS] (relation type not given)
L-Glutamine is linked to the complex of JL58_04415 [glnQ] + JL58_04410 [glnH] (relation type not given)
Teichoic acid is linked to the complex of JL58_05645 [tagH] + JL58_05640 [tagG] (relation type not given)
Hemine is linked to the complex of JL58_12255 [hrtA] + JL58_12250 [hrtB] (relation type not given)
Spermidine/Putrescine is linked to the complex of JL58_04140 [potA] + JL58_04145 [potB] + JL58_04150 [potC] + JL58_04155 [potD] (relation type not given)
Molybdate is linked to the complex of JL58_05460 [modC] + JL58_05465 [modB] + JL58_05470 [modA] (relation type not given)
Bacitracin is linked to the complex of JL58_09280 [bceA]/JL58_11225 [bceA] + JL58_09275 [bceB]/JL58_11230 [bceB] (relation type not given)
L-Arginine/L-Lysine/L-Histidine is linked to the complex of JL58_11915 [artQ] + glnQ (relation type not given)
Maltose/Maltodextrin is linked to JL58_01535 [msmX] (relation type not given)
Betaine/Choline/L-Proline is linked to the complex of JL58_05335 [proV] + JL58_05340 [proW] + JL58_05345 [proX] (relation type not given)
Betaine/Choline/L-Proline is linked to the complex of JL58_07460 [opuA]/JL58_07495 [opuA] + JL58_07480 [opuBD]/JL58_07490 [opuBD] + JL58_07465 [opuC]/JL58_07485 [opuC] (relation type not given)
Galactose oligosaccharide/Cyclomaltodextrin/Maltodextrin is linked to the complex of JL58_01535 [msmX] + JL58_01410 [ganQ]/JL58_11270 [ganQ] + JL58_01405 [ganP]/JL58_11275 [ganP] + JL58_01400 [cycB]/JL58_11280 [cycB] (relation type not given)
Melibiose/Raffinose/Isomaltotriose is linked to JL58_01535 [msmX] (relation type not given)
Mannitol/D-Sorbitol is linked to JL58_01535 [msmX] (relation type not given)
D-Methionine is linked to the complex of JL58_01565 [metN]/JL58_12470 [metN] + JL58_01560 [metI]/JL58_12465 [metI] + JL58_01570 [metQ]/JL58_12460 [metQ] (relation type not given)
Sucrose/Maltose/alpha,alpha-Trehalose is linked to JL58_01535 [msmX] (relation type not given)
Aldotetraouronic acid is linked to the complex of JL58_10660 [lplC] + JL58_10665 [lplB] + JL58_10655 [lplA] (relation type not given)
Oligopeptide is linked to the complex of JL58_11630 [oppF] + JL58_11635 [oppD] + JL58_11640 [oppC] + JL58_11645 [oppB] + JL58_00870 [oppA]/JL58_11650 [oppA] (relation type not given)
Cellobiose is linked to JL58_01535 [msmX] (relation type not given)
alpha-1,5-L-Arabinobiose/alpha-1,5-L-Arabinotriose/alpha-1,5-L-Arabinotetraose is linked to JL58_01535 [msmX] (relation type not given)
Chitobiose is linked to JL58_01535 [msmX] (relation type not given)
Manganese is linked to the complex of JL58_09850 [mntA] + JL58_09845 [mntB] + JL58_09840 [mntC] (relation type not given)
D-Glucose/D-Mannose is linked to JL58_01535 [msmX] (relation type not given)
Adenosine/Inosine/Uridine is linked to the complex of JL58_07205 [bmpA] + JL58_07220 [nupC] + JL58_07210 [nupA] + JL58_07215 [nupB] (relation type not given)
Zinc cation is linked to the complex of JL58_00830 [znuC]/JL58_07595 [znuC] + JL58_00835 [znuB]/JL58_07590 [znuB] + JL58_00825 [znuA]/JL58_08750 [znuA] (relation type not given)
Cobalt ion is linked to the complex of JL58_06145 [cbiQ] + JL58_06135 [cbiM] + JL58_06150 [cbiO] + JL58_06140 [cbiN] (relation type not given)
Nickel is linked to the complex of JL58_06145 [cbiQ] + JL58_06135 [cbiM] + JL58_06150 [cbiO] (relation type not given)
Biotin is linked to JL58_02980 [bioY] (relation type not given)
Biotin is linked to the complex of JL58_13490 [ecfT]/JL58_13665 [ecfT] + cbiO + JL58_02980 [bioY] (relation type not given)

Genes:
JL58_05470: molybdate ABC transporter substrate-binding protein [K02020]
JL58_05465: ABC transporter permease [K02018]
JL58_05460: ABC transporter ATP-binding protein [K02017; EC 7.3.2.5]
JL58_04155: spermidine/putrescine ABC transporter substrate-binding protein [K11069]
JL58_04150: spermidine/purescine ABC transporter permease [K11070]
JL58_04145: spermidine/putrescine ABC transporter permease [K11071]
JL58_04140: spermidine/putrescine ABC transporter ATP-binding protein [K11072; EC 7.6.2.11]
JL58_05345: glycine/betaine ABC transporter [K02002]
JL58_05340: glycine/betaine ABC transporter [K02001]
JL58_05335: glycine/betaine ABC transporter ATP-binding protein [K02000; EC 7.6.2.9]
JL58_07465: glycine/betaine ABC transporter permease [K05845]
JL58_07485: glycine/betaine ABC transporter substrate-binding protein [K05845]
JL58_07480: amino acid ABC transporter permease [K05846]
JL58_07490: choline ABC transporter permease [K05846]
JL58_07460: glycine/betaine ABC transporter ATP-binding protein [K05847; EC 7.6.2.9]
JL58_07495: glycine/betaine ABC transporter ATP-binding protein [K05847; EC 7.6.2.9]
JL58_01535: sugar ABC transporter ATP-binding protein [K10112; EC 7.5.2.-]
JL58_01400: sugar ABC transporter substrate-binding protein [K15770]
JL58_11280: sugar ABC transporter substrate-binding protein [K15770]
JL58_01405: sugar ABC transporter permease [K15771]
JL58_11275: sugar ABC transporter permease [K15771]
JL58_01410: sugar ABC transporter permease [K15772]
JL58_11270: sugar ABC transporter permease [K15772]
JL58_10655: ABC transporter substrate-binding protein [K17318]
JL58_10665: sugar ABC transporter permease [K17319]
JL58_10660: sugar ABC transporter permease [K17320]
JL58_07205: CD4+ T-cell-stimulating antigen [K07335]
JL58_07215: branched-chain amino acid ABC transporter permease [K23535]
JL58_07220: sugar ABC transporter permease [K23536]
JL58_07210: heme ABC transporter ATP-binding protein [K23537]
JL58_12910: phosphate ABC transporter substrate-binding protein [K02040]
JL58_12905: phosphate ABC transporter permease [K02037]
JL58_12900: phosphate ABC transporter permease [K02038]
pstB (JL58_12890): phosphate ABC transporter ATP-binding protein [K02036; EC 7.3.2.1]
JL58_12895: phosphate ABC transporter ATP-binding protein [K02036; EC 7.3.2.1]
JL58_04410: glutamine ABC transporter permease [K10036]
JL58_04415: peptide ABC transporter ATP-binding protein [K10038; EC 7.4.2.1]
JL58_11915: ABC transporter permease [K17077]
glnQ (JL58_11920): glutamine ABC transporter ATP-binding protein [K23060; EC 7.4.2.1]
JL58_01570: dioxygenase [K02073]
JL58_12460: methionine ABC transporter substrate-binding protein [K02073]
JL58_01560: metal ABC transporter permease [K02072]
JL58_12465: methionine ABC transporter permease [K02072]
JL58_01565: methionine ABC transporter ATP-binding protein [K02071]
JL58_12470: methionine ABC transporter ATP-binding protein [K02071]
JL58_00870: peptide ABC transporter substrate-binding protein [K15580]
JL58_11650: peptide ABC transporter substrate-binding protein [K15580]
JL58_11645: peptide ABC transporter permease [K15581]
JL58_11640: peptide ABC transporter permease [K15582]
JL58_11635: peptide ABC transporter ATP-binding protein [K15583]
JL58_11630: peptide ABC transporter ATP-binding protein [K10823]
JL58_09840: manganese ABC transporter substrate-binding protein [K19975]
JL58_09845: manganese ABC transporter permease [K19976]
JL58_09850: manganese ABC transporter ATP-binding protein [K19973; EC 7.2.2.5]
JL58_00825: zinc ABC transporter substrate-binding protein [K09815]
JL58_08750: adhesin [K09815]
JL58_00835: zinc ABC transporter permease [K09816]
JL58_07590: metal ABC transporter permease [K09816]
JL58_00830: zinc ABC transporter ATP-binding protein [K09817; EC 7.2.2.20]
JL58_07595: zinc ABC transporter ATP-binding protein [K09817; EC 7.2.2.20]
JL58_06140: cobalamin biosynthesis protein CbiN [K02009]
JL58_06135: cobalt ABC transporter [K02007]
JL58_06145: cobalamin biosynthesis protein CbiQ [K02008]
JL58_06150: ABC transporter ATP-binding protein [K02006]
JL58_02980: biotin synthase [K03523]
JL58_13490: cobalt ABC transporter permease [K16785]
JL58_13665: cobalt ABC transporter ATP-binding protein [K16785]
cbiO (JL58_13500): cobalt transporter ATP-binding subunit [K16786; EC 7.-.-.-]
cbiO (JL58_13495): cobalt transporter ATP-binding subunit [K16787; EC 7.-.-.-]
JL58_05195: ABC transporter permease [K11051]
JL58_05190: ABC transporter [K11050]
JL58_05640: Teichoic acid translocation permease TagG [K09692]
JL58_05645: sugar ABC transporter ATP-binding protein [K09693; EC 7.5.2.4]
JL58_12250: ABC transporter permease [K09813]
JL58_12255: hemin ABC transporter ATP-binding protein [K09814; EC 7.6.2.-]
JL58_09275: ABC transporter permease [K11632]
JL58_11230: ABC transporter permease [K11632]
JL58_09280: bacitracin ABC transporter ATP-binding protein [K11631]
JL58_11225: bacitracin ABC transporter ATP-binding protein [K11631]
JL58_12945: cell division protein FtsX [K09811]
JL58_12950: cell division protein FtsE [K09812]
JL58_14595: permease [K16919]
JL58_14600: ABC transporter ATP-binding protein [K16921]
JL58_00730: multidrug ABC transporter ATP-binding protein [K18889]
JL58_08655: multidrug ABC transporter ATP-binding protein [K18889]
JL58_00725: multidrug ABC transporter ATP-binding protein [K18890]
JL58_08650: multidrug ABC transporter ATP-binding protein [K18890]
JL58_14475: multidrug ABC transporter permease [K18104; EC 7.6.2.2]
JL58_14505: multidrug ABC transporter ATP-binding protein [K18891]
JL58_14510: multidrug ABC transporter permease [K18892]
JL58_03025: multidrug ABC transporter ATP-binding protein [K18887]
JL58_03030: ABC transporter [K18888]
JL58_14295: ATP-binding protein [K16012]
JL58_14300: ATP-binding/permease CydC [K16013]
JL58_04825: ABC transporter ATP-binding protein [K18231]
